Salmonella_enterica_subsp._enterica_serovar_Typhimurium_str._LT2_SEED_model (yw595/SEED): Propanoate metabolism
Organism: Salmonella enterica subsp. enterica serovar Typhimurium str. LT2
14 reactions and 21 genes.
The model file names no subsystems; reactions are grouped by the subsystem or pathway that their identifiers have in BiGG, VMH, KEGG or MetaCyc, so a group may be only a fragment of its pathway.

reaction | equation | compartment | EC | gene rule | PMID
rxn03061: (2S,3R)-3-Hydroxybutane-1,2,3-tricarboxylate hydro-lyase | Methylisocitrate <=> H2O + cis-2-Methylaconitate | cytosol | 4.2.1.99 | peg.1807 | -
rxn03060: 2-Hydroxybutane-1,2,3-tricarboxylate hydro-lyase | 2-Methylcitrate <=> H2O + cis-2-Methylaconitate | cytosol | 4.2.1.79 | peg.392 | -
rxn00986: Propanoate:CoA ligase (AMP-forming) | ATP + H+ + Propionate <=> PPi + Propionyladenylate | cytosol | 6.2.1.1 | peg.4496 | -
rxn00675: Propinol adenylate:CoA ligase (AMP-forming) | CoA + Propionyladenylate => AMP + Propionyl-CoA | cytosol | 6.2.1.1 | peg.4496 | -
rxn04794: Acetyl-CoA:formate C-acetyltransferase | CoA + 2-Oxobutyrate <=> Formate + Propionyl-CoA | cytosol | 2.3.1.54 | (peg.2796) or (peg.1026) or (peg.4336) or (peg.3437) or (peg.880) or (peg.3437) | -
rxn00669: Propanoate:CoA ligase (ADP-forming) | ATP + CoA + Propionate <=> ADP + Phosphate + Propionyl-CoA | cytosol | 6.2.1.13 | peg.393 and peg.4496 | -
rxn00679: 2-Methylcitrate oxaloacetate-lyase | H2O + Oxaloacetate + Propionyl-CoA => CoA + H+ + 2-Methylcitrate | cytosol | 4.1.3.31 | peg.391 | -
rxn00670: acetyl-CoA:phosphate acetyltransferase | Phosphate + H+ + Propionyl-CoA <=> CoA + Propionyl phosphate | cytosol | 2.3.1.8 | peg.2475 | -
rxn00985: ATP:acetate phosphotransferase | ATP + H+ + Propionate <=> ADP + Propionyl phosphate | cytosol | 2.7.2.1 | (peg.2474) or (peg.3438) or (peg.3438) or (peg.2179) | -
rxn00990: Acetoacetyl-CoA:acetate CoA-transferase | Acetate + Acetoacetyl-CoA <=> Acetyl-CoA + Acetoacetate | cytosol | 2.8.3.8 | peg.1441 | -
rxn00289: (2S,3R)-3-Hydroxybutane-1,2,3-tricarboxylate pyruvate-lyase | Methylisocitrate <=> Pyruvate + Succinate | cytosol | 4.1.3.30 | peg.390 | -
rxn01709: Propane-1,2-diol hydro-lyase | 1,2-Propanediol => H2O + Propanal | cytosol | 4.2.1.28 | peg.2162 and peg.2163 and peg.2164 | -
rxn00748: Glycerone-phosphate phospho-lyase | Glycerone-phosphate => Phosphate + H+ + 2-Oxopropanal | cytosol | 4.2.3.3 | peg.1141 | -
rxn01615: Propane-1,2-diol:NAD+ oxidoreductase | NAD + 1,2-Propanediol <=> NADH + H+ + L-Lactaldehyde | cytosol | 1.1.1.77 | peg.3146 | -

Genes: peg.1807, peg.4496, peg.1441, peg.2796, peg.1026, peg.4336, peg.3437, peg.880, peg.390, peg.2162, peg.2163, peg.2164, peg.1141, peg.393, peg.392, peg.2474, peg.3438, peg.2179, peg.3146, peg.391, peg.2475